One subsystem of GCA_003269275.1 (dienerlab/2026_strain_course), a genome-scale metabolic model of an organism or community that the file does not name: 5 reactions and 8 genes.

1. L-Glutamate:NAD+ oxidoreductase (deaminating), EC 1.4.1.3
   H2O + NAD + L-Glutamate <=> H+ + NH3 + 2-Oxoglutarate + NADH  (cytosol)
   Genes: QLTS01000001_1_653

2. (R)-Methylmalonyl-CoA CoA-carbonylmutase, EC 5.4.99.2
   L-methylmalonyl-CoA <=> Succinyl-CoA  (cytosol)
   Genes: (QLTS01000005_1_37 or QLTS01000008_1_78) and QLTS01000005_1_38

3. succinyl-CoA:mesaconate CoA-transferase, EC 2.8.3.26
   H+ + Succinyl-CoA + Mesaconate => Succinate + Mesaconyl-CoA  (cytosol)
   Genes: QLTS01000006_1_17 or QLTS01000015_1_10

4. Propanoyl-CoA:carbon-dioxide ligase (ADP-forming), EC 6.4.1.3
   ATP + H2CO3 + Propionyl-CoA => Phosphate + H+ + ADP + D-methylmalonyl-CoA  (cytosol)
   Genes: QLTS01000007_1_82 or QLTS01000020_1_1

5. butanoyl-CoA:carbon-dioxide ligase (ADP-forming), EC 6.4.1.3
   4 H+ + ATP + H2CO3 + Butyryl-CoA => Phosphate + ADP + Ethylmalonyl-CoA  (cytosol)
   Genes: QLTS01000007_1_82 or QLTS01000020_1_1

Genes: QLTS01000001_1_653, QLTS01000005_1_37, QLTS01000008_1_78, QLTS01000005_1_38, QLTS01000007_1_82, QLTS01000020_1_1, QLTS01000006_1_17, QLTS01000015_1_10

Subsystem: methylaspartate cycle